Carnobacterium_maltaromaticum_S39_bc39_testmultiplegenomes (TheMEMOLab/SalmonMicrobialGenomeAtlas_SMGA): Alanine and aspartate metabolism
Organism: Carnobacterium maltaromaticum
10 reactions and 19 genes.

1. Alanine glyoxylate aminotransferase (irreversible), EC 2.6.1.44
   L-alanine + glyoxylate → Glycine + Pyruvate  (cytosol)
   Genes: Carnobacterium_maltaromaticum_S39_bc39__testmultiplegenomes.RAST.CDS.2509

2. Alanine dehydrogenase (EC 1.4.1.1)
   L-alanine + H2O + NAD+ ⇌ H+ + NADH + Ammonium + Pyruvate  (cytosol)
   Genes: Carnobacterium_maltaromaticum_S39_bc39__testmultiplegenomes.RAST.CDS.1408 or Carnobacterium_maltaromaticum_S39_bc39__testmultiplegenomes.RAST.CDS.881

3. Alanine Racemase, EC 5.1.1.1
   L-alanine ⇌ D-alanine  (cytosol)
   Genes: Carnobacterium_maltaromaticum_S39_bc39__testmultiplegenomes.RAST.CDS.953

4. D-alanine--D-alanine ligase (EC 6.3.2.4)
   2 D-alanine + ATP → ADP + D-Alanyl-D-alanine + H+ + phosphate  (cytosol)
   Genes: Carnobacterium_maltaromaticum_S39_bc39__testmultiplegenomes.RAST.CDS.3905 or Carnobacterium_maltaromaticum_S39_bc39__testmultiplegenomes.RAST.CDS.945 or Carnobacterium_maltaromaticum_S39_bc39__testmultiplegenomes.RAST.CDS.3906 or Carnobacterium_maltaromaticum_S39_bc39__testmultiplegenomes.RAST.CDS.3907 or Carnobacterium_maltaromaticum_S39_bc39__testmultiplegenomes.RAST.CDS.3908

5. Argininosuccinate Lyase, EC 4.3.2.1
   N(omega)-(L-Arginino)succinate ⇌ L-arginine + Fumarate  (cytosol)
   Genes: Carnobacterium_maltaromaticum_S39_bc39__testmultiplegenomes.RAST.CDS.2658 or Carnobacterium_maltaromaticum_S39_bc39__testmultiplegenomes.RAST.CDS.2659

6. Argininosuccinate Synthase, EC 6.3.4.5
   L-aspartate + ATP + L-citrulline → AMP + N(omega)-(L-Arginino)succinate + H+ + Diphosphate  (cytosol)
   Genes: Carnobacterium_maltaromaticum_S39_bc39__testmultiplegenomes.RAST.CDS.2660

7. Asparagine Synthase (Glutamine-Hydrolysing), EC 6.3.5.4
   L-aspartate + ATP + L-glutamine + H2O → AMP + L-asparagine + L-glutamate + H+ + Diphosphate  (cytosol)
   Genes: Carnobacterium_maltaromaticum_S39_bc39__testmultiplegenomes.RAST.CDS.3224

8. L-Asparagine Amidohydrolase / Cyanoamino Acid Metabolism / Nitrogen Metabolism Ec:3.5.1.1 Ec:3.5.1.38
   L-asparagine + H2O → L-aspartate + Ammonium  (cytosol)
   Genes: Carnobacterium_maltaromaticum_S39_bc39__testmultiplegenomes.RAST.CDS.829

9. asparagine synthetase, EC 6.3.1.1, 6.3.5.4
   L-aspartate + ATP + Ammonium → AMP + L-asparagine + H+ + Diphosphate  (cytosol)
   Genes: Carnobacterium_maltaromaticum_S39_bc39__testmultiplegenomes.RAST.CDS.4021 or Carnobacterium_maltaromaticum_S39_bc39__testmultiplegenomes.RAST.CDS.4020

10. Aspartate Transaminase, EC 2.6.1.1
   2-Oxoglutarate + L-aspartate ⇌ L-glutamate + Oxaloacetate  (cytosol)
   Genes: Carnobacterium_maltaromaticum_S39_bc39__testmultiplegenomes.RAST.CDS.2284 or Carnobacterium_maltaromaticum_S39_bc39__testmultiplegenomes.RAST.CDS.2794 or Carnobacterium_maltaromaticum_S39_bc39__testmultiplegenomes.RAST.CDS.601